One subsystem of SRR9220065.asm1 (Gibbons-Lab/2021_microbiome_course_data), a genome-scale metabolic model of an organism or community that the file does not name: 18 reactions and 31 genes.
The model file names no subsystems; reactions are grouped by the subsystem or pathway that their identifiers have in BiGG, VMH, KEGG or MetaCyc, so a group may be only a fragment of its pathway.

1. Aminopropanol dehydrogenase reversible, EC 1.1.1.75, 2.3.1.37
   Aminoacetone + H+ + NADH <=> 1-Aminopropan-2-ol + NAD+  (cytosol)
   Genes: k141_36_25

2. Aspartate kinase, EC 2.7.2.4
   L-Aspartate + ATP <=> 4-Phospho-L-aspartate + ADP  (cytosol)
   Genes: k141_338_185 or k141_651_91 or k141_797_281

3. Aspartate-semialdehyde dehydrogenase, EC 1.2.1.11
   L-Aspartate 4-semialdehyde + NADP+ + Phosphate <=> 4-Phospho-L-aspartate + H+ + NADPH  (cytosol)
   Genes: k141_287_86 or k141_733_627

4. L-allo-threonine dehydrogenase, EC 1.1.1.381
   L-Allo-threonine + NADP+ <=> L-2-Amino-3-oxobutanoate + H+ + NADPH  (cytosol)
   Genes: k141_598_134

5. Homoserine dehydrogenase (NADPH), EC 1.1.1.3
   L-Homoserine + NADP+ <=> L-Aspartate 4-semialdehyde + H+ + NADPH  (cytosol)
   Genes: k141_338_185 or k141_651_91

6. Dihydrodipicolinate synthase
   L-Aspartate 4-semialdehyde + Pyruvate => 2,3-Dihydrodipicolinate + 2 H2O + H+  (cytosol)
   Genes: k141_320_112

7. Dihydrodipicolinate reductase (NADPH), EC 1.3.1.26
   2,3-Dihydrodipicolinate + H+ + NADPH => NADP+ + 2,3,4,5-Tetrahydrodipicolinate  (cytosol)
   Genes: k141_338_158

8. Tetrahydrodipicolinate succinylase, EC 2.3.1.117
   H2O + Succinyl-CoA + 2,3,4,5-Tetrahydrodipicolinate => CoA + N-Succinyl-2-L-amino-6-oxoheptanedioate  (cytosol)
   Genes: k141_338_29 or k141_361_39

9. Succinyldiaminopimelate transaminase, EC 2.6.1.17
   2-Oxoglutarate + N-Succinyl-LL-2,6-diaminoheptanedioate <=> L-Glutamate + N-Succinyl-2-L-amino-6-oxoheptanedioate  (cytosol)
   Genes: k141_160_90 or k141_287_163 or k141_476_50 or k141_643_160 or k141_692_273 or k141_733_44 or k141_733_673

10. Homoserine kinase, EC 2.7.1.39
   ATP + L-Homoserine => ADP + H+ + O-Phospho-L-homoserine  (cytosol)
   Genes: k141_338_184

11. Threonine synthase, EC 4.2.3.1
   H2O + O-Phospho-L-homoserine => Phosphate + L-Threonine  (cytosol)
   Genes: k141_338_183

12. Threonine aldolase, EC 4.1.2.48, 4.1.2.5
   L-Threonine => Acetaldehyde + Glycine  (cytosol)
   Genes: k141_320_37 or k141_692_310

13. Phospho-L-threonine phosphatase (periplasmic), EC 3.1.3
   H2O + L-Threonine O-3-phosphate => Phosphate + L-Threonine  (periplasm)
   Genes: k141_361_113 or k141_797_245

14. Succinyl-diaminopimelate desuccinylase, EC 3.5.1.18
   H2O + N-Succinyl-LL-2,6-diaminoheptanedioate => LL-2,6-Diaminoheptanedioate + Succinate  (cytosol)
   Genes: k141_320_122 or k141_493_75

15. Diaminopimelate epimerase, EC 5.1.1.7
   LL-2,6-Diaminoheptanedioate <=> Meso-2,6-Diaminoheptanedioate  (cytosol)
   Genes: k141_65_34

16. Diaminopimelate decarboxylase, EC 4.1.1.20
   Meso-2,6-Diaminoheptanedioate + H+ => CO2 + L-Lysine  (cytosol)
   Genes: k141_493_31

17. Lysine decarboxylase, EC 4.1.1.18
   H+ + L-Lysine => 1,5-Diaminopentane + CO2  (cytosol)
   Genes: k141_338_8 or k141_797_156 or k141_797_187

18. L-allo-Threonine Aldolase
   L-Allo-threonine => Acetaldehyde + Glycine  (cytosol)
   Genes: k141_320_37 or k141_692_310

Genes: k141_36_25, k141_287_86, k141_733_627, k141_338_185, k141_651_91, k141_797_281, k141_598_134, k141_493_31, k141_65_34, k141_338_158, k141_320_112, k141_338_184, k141_338_8, k141_797_156, k141_797_187, k141_361_113, k141_797_245, k141_320_122, k141_493_75, k141_160_90, k141_287_163, k141_476_50, k141_643_160, k141_692_273, k141_733_44, k141_733_673, k141_338_29, k141_361_39, k141_320_37, k141_692_310, k141_338_183

Subsystem: Threonine and Lysine Metabolism